8-amino-7-oxononanoate biosynthesis I in Pseudomonas putida KT2440
Subsystem of RA8 (SystemsBioinformatics/pub-data), a genome-scale metabolic model of Pseudomonas putida KT2440. It holds 8 reactions and 8 genes.

reaction | equation | compartment | EC | gene rule | PMID
RXN-11475: malonyl-CoA methyltransferase | Malonyl-acyl-carrierprotein- + S-adenosyl-L-methionine => S-adenosyl-L-homocysteine + Malonyl-acp-methyl-ester | system | 2.1.1.197 | PP_0365 | -
RXN-11479: 3-oxo-pimeloyl-[acp] methyl ester synthase | Glutaryl-ACP-methyl-esters + Malonyl-acyl-carrierprotein- + H+ => 3-Ketopimeloyl-ACP-methyl-esters + Acyl carrier protein + CO2 | system | 2.3.1.179, 2.3.1.41 | PP_4175 | -
RXN-11480: 3-oxo-pimeloyl-[acp] methyl ester reductase | 3-Ketopimeloyl-ACP-methyl-esters + NADPH + H+ => 3-hydroxypimeloyl-ACP-methyl-esters + NADP+ | system | 1.1.1.100 | PP_0581 or PP_1914 or PP_2711 | -
RXN-11481: 3-hydroxypimeloyl-[acp] methyl ester dehydratase | 3-hydroxypimeloyl-ACP-methyl-esters => Enoylpimeloyl-ACP-methyl-esters + H2O | system | 4.2.1.59 | PP_1602 | -
RXN-11476: 3-oxo-glutaryl-[acp] methyl ester reductase | 3-Ketoglutaryl-ACP-methyl-ester + NADPH + H+ => 3-Hydroxyglutaryl-ACP-methyl-ester + NADP+ | system | 1.1.1.100 | PP_0581 or PP_1914 or PP_2711 | -
RXN-11477: 3-hydroxyglutaryl-[acp] methyl ester dehydratase | 3-Hydroxyglutaryl-ACP-methyl-ester => Enoylglutaryl-ACP-methyl-esters + H2O | system | 4.2.1.59 | PP_1602 | -
RXN-11483: pimeloyl-[acyl-carrier protein] methyl ester esterase;pimeloyl-[acp] methyl ester esterase;pimelyl-[acyl-carrier protein] methyl ester esterase | O-[S-(6-methoxycarbonylhexanoyl)pantetheine-4'-phosphoryl]-L-serine(1-) residue + H2O => methanol + H+ + 7-Hydroxy-7-oxoheptanoyl-[acyl-carrier protein] | system | 3.1.1.85 | PP_0364 | -
RXN-11484: 8-amino-7-oxononanoate synthase | L-alanine + H+ + 7-Hydroxy-7-oxoheptanoyl-[acyl-carrier protein] => 8-amino-7-oxononanoate + Acyl carrier protein + CO2 | system | 2.3.1.47 | PP_0363 | -